One subsystem of 796_or_mb1_mdr_rdr_dp_mb2_lib_bz_fix (JorgeAEP/JorgeEspejel_MasterThesis), a genome-scale metabolic model of an organism or community that the file does not name: 3 reactions and 3 genes.
The model file names no subsystems; reactions are grouped by the subsystem or pathway that their identifiers have in BiGG, VMH, KEGG or MetaCyc, so a group may be only a fragment of its pathway.

1. DACL
   4-aminobenzoate-glutamate + H2O ⇌ 4-Aminobenzoate + D-Glutamate  (cytosol)
   Genes: CPMLCC_02288

2. Dihydropteroate synthase
   2 Amino 4 hydroxy 6 hydroxymethyl 7 8 dihydropteridine + 4-Aminobenzoate → Dihydropteroate + H2O  (cytosol)
   Genes: CPMLCC_02666

3. Dihydroneopterin aldolase
   Dihydroneopterin → 2 Amino 4 hydroxy 6 hydroxymethyl 7 8 dihydropteridine + Glycolaldehyde  (cytosol)
   Genes: CPMLCC_02807

Subsystem: Folate biosynthesis